FNEB6-bin-1 (celawson87/reverseEcology): Reactions with no subsystem (part 1 of 2)
Organism: an organism or community that the file does not name
236 reactions and 110 genes.

reaction | equation | compartment | EC | gene rule | PMID
FACOAL160(ISO) | ATP + CoA + fa6 => PPi + AMP + fa6coa | cytosol | 6.2.1.3 | FNEB6-bin-1_CDS_2968 | -
isohexadecanoyl-1-acylglycerol-3-phosphate O-acyltransferase | fa6coa + 1-isohexadecanoyl-sn-glycerol 3-phosphate => CoA + H+ + 1,2-diisohexadecanoyl-sn-glycerol 3-phosphate | cytosol | 2.3.1.51 | FNEB6-bin-1_CDS_3019 or FNEB6-bin-1_CDS_2965 or FNEB6-bin-1_CDS_2942 | -
isohexadecanoyl-phosphatidate cytidylyltransferase | CTP + 1,2-diisohexadecanoyl-sn-glycerol 3-phosphate <=> PPi + H+ + CDP-1,2-diisohexadecanoylglycerol | cytosol | 2.7.7.41 | FNEB6-bin-1_CDS_2490 | -
isohexadecanoyl-CDPdiacylglycerol:sn-glycerol-3-phosphate 3-phosphatidyltransferase | Glycerol-3-phosphate + CDP-1,2-diisohexadecanoylglycerol <=> CMP + Diisohexadecanoylphosphatidylglycerophosphate | cytosol | 2.7.8.5 | FNEB6-bin-1_CDS_2893 or FNEB6-bin-1_CDS_2813 or FNEB6-bin-1_CDS_2465 | -
14-methyl-pentadecanoyl-ACP:[acyl-carrier-protein] transferase | CoA + H+ + 14-methyl-pentadecanoyl-ACP <=> fa6coa + ACP | cytosol | 2.3.1.0 | FNEB6-bin-1_CDS_2787 | -
Acyl carrier protein acetyltransferase | CoA + Myristoyl-ACP <=> Myristoyl-CoA + ACP | cytosol | - | FNEB6-bin-1_CDS_2787 | -
myristoyl-1-acylglycerol-3-phosphate O-acyltransferase | H+ + Myristoyl-CoA + 1-tetradecanoyl-sn-glycerol 3-phosphate => CoA + 1,2-ditetradecanoyl-sn-glycerol 3-phosphate | cytosol | 2.3.1.51 | FNEB6-bin-1_CDS_2965 or FNEB6-bin-1_CDS_2942 or FNEB6-bin-1_CDS_3019 | -
CDP-diacylglycerol synthetase (n-C14:0) | CTP + 1,2-ditetradecanoyl-sn-glycerol 3-phosphate <=> PPi + H+ + CDP-1,2-ditetradecanoylglycerol | cytosol | 2.7.7.41 | FNEB6-bin-1_CDS_2490 | -
Phosphatidylglycerol synthase (n-C14:0) | Glycerol-3-phosphate + CDP-1,2-ditetradecanoylglycerol <=> CMP + Phosphatidylglycerophosphate ditetradecanoyl | cytosol | 2.7.8.5 | FNEB6-bin-1_CDS_2465 or FNEB6-bin-1_CDS_2813 or FNEB6-bin-1_CDS_2893 | -
stearyl-ACP:[acyl-carrier-protein] transferase | CoA + Octodecanoyl-ACP <=> strcoa + ACP | cytosol | 2.3.1.3 | FNEB6-bin-1_CDS_2787 | -
stearoyl-1-acylglycerol-3-phosphate O-acyltransferase | H+ + strcoa + 1-octadecanoyl-sn-glycerol 3-phosphate => CoA + 1,2-dioctadecanoyl-sn-glycerol 3-phosphate | cytosol | 2.3.1.51 | FNEB6-bin-1_CDS_2942 or FNEB6-bin-1_CDS_2965 or FNEB6-bin-1_CDS_3019 | -
CDP-diacylglycerol synthetase (n-C18:0) | CTP + 1,2-dioctadecanoyl-sn-glycerol 3-phosphate <=> PPi + H+ + CDP-1,2-dioctadecanoylglycerol | cytosol | 2.7.7.41 | FNEB6-bin-1_CDS_2490 | -
Phosphatidylglycerol synthase (n-C18:0) | Glycerol-3-phosphate + CDP-1,2-dioctadecanoylglycerol <=> CMP + Phosphatidylglycerophosphate dioctadecanoyl | cytosol | 2.7.8.5 | FNEB6-bin-1_CDS_2465 or FNEB6-bin-1_CDS_2813 or FNEB6-bin-1_CDS_2893 | -
13-methyl-tetra-decanoyl-ACP:[acyl-carrier-protein] transferase | CoA + H+ + 13-methyl-tetra-decanoyl-ACP <=> fa3coa + ACP | cytosol | 2.3.1.0 | FNEB6-bin-1_CDS_2787 | -
isopentadecanoyl-1-acylglycerol-3-phosphate O-acyltransferase | fa3coa + 1-isopentadecanoyl-sn-glycerol 3-phosphate => CoA + H+ + 1,2-diisopentadecanoyl-sn-glycerol 3-phosphate | cytosol | 2.3.1.51 | FNEB6-bin-1_CDS_3019 or FNEB6-bin-1_CDS_2942 or FNEB6-bin-1_CDS_2965 | -
isopentadecanoyl-phosphatidate cytidylyltransferase | CTP + 1,2-diisopentadecanoyl-sn-glycerol 3-phosphate <=> PPi + H+ + CDP-1,2-diisopentadecanoylglycerol | cytosol | 2.7.7.41 | FNEB6-bin-1_CDS_2490 | -
isopentadecanoyl-CDPdiacylglycerol:sn-glycerol-3-phosphate 3-phosphatidyltransferase | Glycerol-3-phosphate + CDP-1,2-diisopentadecanoylglycerol <=> CMP + Diisopentadecanoylphosphatidylglycerophosphate | cytosol | 2.7.8.5 | FNEB6-bin-1_CDS_2893 or FNEB6-bin-1_CDS_2465 or FNEB6-bin-1_CDS_2813 | -
2-methylbutanoyl-CoA:[acyl-carrier-protein] transferase | 2-Methylbutyryl-CoA + ACP <=> CoA + 2-methylbutyryl-ACP | cytosol | 2.3.1.0 | FNEB6-bin-1_CDS_2787 | -
4-methyl-3-oxo-hexanoyl-ACP:malonyl-[acyl-carrier-protein] C-acyltransferase (decarboxylating) | H+ + Malonyl-acyl-carrierprotein- + 2-methylbutyryl-ACP => CO2 + ACP + 4-methyl-3-oxo-hexanoyl-ACP | cytosol | 2.3.1.0 | FNEB6-bin-1_CDS_2784 and FNEB6-bin-1_CDS_2786 | -
2-methylpropionyl-CoA:[acyl-carrier-protein] transferase | Isobutyryl-CoA + ACP <=> CoA + isobutyryl-ACP | cytosol | 2.3.1.0 | FNEB6-bin-1_CDS_2787 | -
2-methylpropionyl-ACP:malonyl-[acyl-carrier-protein] C-acyltransferase (decarboxylating) | H+ + Malonyl-acyl-carrierprotein- + isobutyryl-ACP => CO2 + ACP + 4-methyl-3-oxo-pentanoyl-ACP | cytosol | 2.3.1.0 | FNEB6-bin-1_CDS_2786 and FNEB6-bin-1_CDS_2784 | -
14-methyl-hexa-decanoyl-ACP:[acyl-carrier-protein] transferase | CoA + H+ + 14-methyl-hexa-decanoyl-ACP <=> fa12coa + ACP | cytosol | 2.3.1.0 | FNEB6-bin-1_CDS_2787 | -
anteisoheptadecanoyl-1-acylglycerol-3-phosphate O-acyltransferase | fa12coa + 1-anteisoheptadecanoyl-sn-glycerol 3-phosphate => CoA + H+ + 1,2-dianteisoheptadecanoyl-sn-glycerol 3-phosphate | cytosol | 2.3.1.51 | FNEB6-bin-1_CDS_2942 or FNEB6-bin-1_CDS_2965 or FNEB6-bin-1_CDS_3019 | -
anteisoheptadecanoyl-phosphatidate cytidylyltransferase | CTP + 1,2-dianteisoheptadecanoyl-sn-glycerol 3-phosphate <=> PPi + H+ + CDP-1,2-dianteisoheptadecanoylglycerol | cytosol | 2.7.7.41 | FNEB6-bin-1_CDS_2490 | -
anteisoheptadecanoyl-CDPdiacylglycerol:sn-glycerol-3-phosphate 3-phosphatidyltransferase | Glycerol-3-phosphate + CDP-1,2-dianteisoheptadecanoylglycerol <=> CMP + Dianteisoheptadecanoylphosphatidylglycerophosphate | cytosol | 2.7.8.5 | FNEB6-bin-1_CDS_2893 or FNEB6-bin-1_CDS_2465 or FNEB6-bin-1_CDS_2813 | -
12-methyl-tetra-decanoyl-ACP:[acyl-carrier-protein] transferase | CoA + H+ + 12-methyl-tetra-decanoyl-ACP <=> fa4coa + ACP | cytosol | 2.3.1.0 | FNEB6-bin-1_CDS_2787 | -
anteisopentadecanoyl-1-acylglycerol-3-phosphate O-acyltransferase | fa4coa + 1-anteisopentadecanoyl-sn-glycerol 3-phosphate => CoA + H+ + 1,2-dianteisopentadecanoyl-sn-glycerol 3-phosphate | cytosol | 2.3.1.51 | FNEB6-bin-1_CDS_3019 or FNEB6-bin-1_CDS_2942 or FNEB6-bin-1_CDS_2965 | -
anteisopentadecanoyl-phosphatidate cytidylyltransferase | CTP + 1,2-dianteisopentadecanoyl-sn-glycerol 3-phosphate <=> PPi + H+ + CDP-1,2-dianteisopentadecanoylglycerol | cytosol | 2.7.7.41 | FNEB6-bin-1_CDS_2490 | -
anteisopentadecanoyl-CDPdiacylglycerol:sn-glycerol-3-phosphate 3-phosphatidyltransferase | Glycerol-3-phosphate + CDP-1,2-dianteisopentadecanoylglycerol <=> CMP + Dianteisopentadecanoylphosphatidylglycerophosphate | cytosol | 2.7.8.5 | FNEB6-bin-1_CDS_2893 or FNEB6-bin-1_CDS_2813 or FNEB6-bin-1_CDS_2465 | -
12-methyl-tridecanoyl-ACP:[acyl-carrier-protein] transferase | CoA + H+ + 12-methyl-tridecanoyl-ACP <=> fa1coa + ACP | cytosol | 2.3.1.0 | FNEB6-bin-1_CDS_2787 | -
isotetradecanoyl-1-acylglycerol-3-phosphate O-acyltransferase | fa1coa + 1-isotetradecanoyl-sn-glycerol 3-phosphate => CoA + H+ + 1,2-diisotetradecanoyl-sn-glycerol 3-phosphate | cytosol | 2.3.1.51 | FNEB6-bin-1_CDS_3019 or FNEB6-bin-1_CDS_2965 or FNEB6-bin-1_CDS_2942 | -
isotetradecanoyl-phosphatidate cytidylyltransferase | CTP + 1,2-diisotetradecanoyl-sn-glycerol 3-phosphate <=> PPi + H+ + CDP-1,2-diisotetradecanoylglycerol | cytosol | 2.7.7.41 | FNEB6-bin-1_CDS_2490 | -
isotetradecanoyl-CDPdiacylglycerol:sn-glycerol-3-phosphate 3-phosphatidyltransferase | Glycerol-3-phosphate + CDP-1,2-diisotetradecanoylglycerol <=> CMP + Diisotetradecanoylphosphatidylglycerophosphate | cytosol | 2.7.8.5 | FNEB6-bin-1_CDS_2893 or FNEB6-bin-1_CDS_2465 or FNEB6-bin-1_CDS_2813 | -
15-methyl-hexa-decanoyl-ACP:[acyl-carrier-protein] transferase | CoA + H+ + 15-methyl-hexa-decanoyl-ACP <=> fa11coa + ACP | cytosol | 2.3.1.0 | FNEB6-bin-1_CDS_2787 | -
isoheptadecanoyl-1-acylglycerol-3-phosphate O-acyltransferase | fa11coa + 1-isoheptadecanoyl-sn-glycerol 3-phosphate => CoA + H+ + 1,2-diisoheptadecanoyl-sn-glycerol 3-phosphate | cytosol | 2.3.1.51 | FNEB6-bin-1_CDS_3019 or FNEB6-bin-1_CDS_2942 or FNEB6-bin-1_CDS_2965 | -
isoheptadecanoyl-phosphatidate cytidylyltransferase | CTP + 1,2-diisoheptadecanoyl-sn-glycerol 3-phosphate <=> PPi + H+ + CDP-1,2-diisoheptadecanoylglycerol | cytosol | 2.7.7.41 | FNEB6-bin-1_CDS_2490 | -
isoheptadecanoyl-CDPdiacylglycerol:sn-glycerol-3-phosphate 3-phosphatidyltransferase | Glycerol-3-phosphate + CDP-1,2-diisoheptadecanoylglycerol <=> CMP + Diisoheptadecanoylphosphatidylglycerophosphate | cytosol | 2.7.8.5 | FNEB6-bin-1_CDS_2893 or FNEB6-bin-1_CDS_2813 or FNEB6-bin-1_CDS_2465 | -
3-methylbutanoyl-CoA:[acyl-carrier-protein] transferase | Isovaleryl-CoA + ACP <=> CoA + isovaleryl-ACP | cytosol | 2.3.1.0 | FNEB6-bin-1_CDS_2787 | -
3-methylbutanoyl-ACP:malonyl-[acyl-carrier-protein] C-acyltransferase (decarboxylating) | H+ + Malonyl-acyl-carrierprotein- + isovaleryl-ACP => CO2 + ACP + 5-methyl-3-oxo-hexanoyl-ACP | cytosol | 2.3.1.0 | FNEB6-bin-1_CDS_2784 and FNEB6-bin-1_CDS_2786 | -
5-methyl-3-oxo-hexanoyl-ACP:NADP+ oxidoreductase | NADPH + H+ + 5-methyl-3-oxo-hexanoyl-ACP <=> NADP + 5-methyl-3-hydroxy-hexanoyl-ACP | cytosol | 1.1.1.0 | FNEB6-bin-1_CDS_3040 or FNEB6-bin-1_CDS_2557 or FNEB6-bin-1_CDS_1914 | -
4-methyl-3-oxo-pentanoyl-ACP:NADP+ oxidoreductase | NADPH + H+ + 4-methyl-3-oxo-pentanoyl-ACP <=> NADP + 4-methyl-3-hydroxy-pentanoyl-ACP | cytosol | 1.1.1.0 | FNEB6-bin-1_CDS_1914 or FNEB6-bin-1_CDS_3040 or FNEB6-bin-1_CDS_2557 | -
4-methyl-3-oxo-hexanoyl-ACP:NADP+ oxidoreductase | NADPH + H+ + 4-methyl-3-oxo-hexanoyl-ACP <=> NADP + 4-methyl-3-hydroxy-hexanoyl-ACP | cytosol | 1.1.1.0 | FNEB6-bin-1_CDS_2557 or FNEB6-bin-1_CDS_3040 or FNEB6-bin-1_CDS_1914 | -
7-methyl-trans-oct-2-enoyl-ACP:NAD+ oxidoreductase (A-specific) | NADH + H+ + 7-methyl-trans-oct-2-enoyl-ACP => NAD + 7-methyl-octanoyl-ACP | cytosol | 1.3.1.0 | FNEB6-bin-1_CDS_2556 | -
7-methyl-octanoyl-ACP:malonyl-[acyl-carrier-protein] C-acyltransferase (decarboxylating) | H+ + Malonyl-acyl-carrierprotein- + 7-methyl-octanoyl-ACP => CO2 + ACP + 9-methyl-3-oxo-decanoyl-ACP | cytosol | 2.3.1.0 | FNEB6-bin-1_CDS_2786 and FNEB6-bin-1_CDS_2784 | -
9-methyl-3-oxo-decanoyl-ACP:NADP+ oxidoreductase | NADPH + H+ + 9-methyl-3-oxo-decanoyl-ACP <=> NADP + 9-methyl-3-hydroxy-decanoyl-ACP | cytosol | 1.1.1.0 | FNEB6-bin-1_CDS_2557 or FNEB6-bin-1_CDS_3040 or FNEB6-bin-1_CDS_1914 | -
anteisoheptadecanoyl-lipoteichoic acid synthesis (n=24), linked, N-acetylglucosamine substituted | 24 UDP-N-acetylglucosamine + Anteisoheptadecanoyllipoteichoic acid (n=24), linked, unsubstituted <=> 24 UDP + Anteisoheptadecanoyllipoteichoic acid (n=24), linked, N-acetyl-D-glucosamine | cytosol | 2.7.8.- | FNEB6-bin-1_CDS_2451 | -
citrate_hydroxymutase | Citrate <=> Isocitrate | cytosol | 4.2.1.3 | FNEB6-bin-1_CDS_2978 | -
aminopeptidase | H2O + gly-asp-L <=> Glycine + L-Aspartate | cytosol | 3.4.13.18 | FNEB6-bin-1_CDS_2277 or (FNEB6-bin-1_CDS_1796 or FNEB6-bin-1_CDS_2935) or FNEB6-bin-1_CDS_2529 | -
Gly-Phe aminopeptidase | H2O + Gly-Phe <=> Glycine + L-Phenylalanine | cytosol | 3.4.11.2 | FNEB6-bin-1_CDS_2277 or (FNEB6-bin-1_CDS_1796 or FNEB6-bin-1_CDS_2935) or FNEB6-bin-1_CDS_2529 | -
aminopeptidase | H2O + L-alanylglycine <=> Glycine + L-Alanine | cytosol | 3.4.13.18 | FNEB6-bin-1_CDS_2277 or (FNEB6-bin-1_CDS_1796 or FNEB6-bin-1_CDS_2935) or FNEB6-bin-1_CDS_2529 | -
Gly-Try aminopeptidase | H2O + Gly-Tyr <=> Glycine + L-Tyrosine | cytosol | 3.4.11.2 | FNEB6-bin-1_CDS_2277 or (FNEB6-bin-1_CDS_1796 or FNEB6-bin-1_CDS_2935) or FNEB6-bin-1_CDS_2529 | -
aminopeptidase | H2O + Gly-Gln <=> Glycine + L-Glutamine | cytosol | 3.4.13.18 | FNEB6-bin-1_CDS_2277 or (FNEB6-bin-1_CDS_1796 or FNEB6-bin-1_CDS_2935) or FNEB6-bin-1_CDS_2529 | -
Gly-Cys aminopeptidase | H2O + Gly-Cys <=> Glycine + L-Cysteine | cytosol | 3.4.11.2 | FNEB6-bin-1_CDS_2277 or (FNEB6-bin-1_CDS_1796 or FNEB6-bin-1_CDS_2935) or FNEB6-bin-1_CDS_2529 | -
methionyl_aminopeptidase | H2O + gly-glu-L <=> L-Glutamate + Glycine | cytosol | - | FNEB6-bin-1_CDS_2277 or (FNEB6-bin-1_CDS_1796 or FNEB6-bin-1_CDS_2935) or FNEB6-bin-1_CDS_2529 | -
10-Formyltetrahydrofolate:L-glutamate ligase (ADP-forming) | ATP + L-Glutamate + 10-Formyltetrahydrofolate => ADP + Phosphate + H+ + 10-Formyl-THF-L-glutamate | cytosol | 6.3.2.12, 6.3.2.17 | FNEB6-bin-1_CDS_2519 and FNEB6-bin-1_CDS_2519 | -
methionyl_aminopeptidase | H2O + ala-L-glu-L <=> L-Glutamate + L-Alanine | cytosol | - | FNEB6-bin-1_CDS_2277 or (FNEB6-bin-1_CDS_1796 or FNEB6-bin-1_CDS_2935) or FNEB6-bin-1_CDS_2529 | -
4-Hydroxy-L-glutamate:2-oxoglutarate aminotransferase | 2-Oxoglutarate + 4-Hydroxy-L-glutamate <=> L-Glutamate + 4-Hydroxy-2-oxoglutarate | cytosol | 2.6.1.23 | FNEB6-bin-1_CDS_2749 or FNEB6-bin-1_CDS_2242 | -
ATP:L-glutamate 1-phosphotransferase | ATP + L-Glutamate + H+ <=> ADP + L-Glutamyl 1-phosphate | cytosol | 2.7.2.13 | FNEB6-bin-1_CDS_2575 | -
methionyl_aminopeptidase | H2O + ala-L-Thr-L <=> L-Alanine + L-Threonine | cytosol | - | FNEB6-bin-1_CDS_2277 or (FNEB6-bin-1_CDS_2935 or FNEB6-bin-1_CDS_1796) or FNEB6-bin-1_CDS_2529 | -
aminopeptidase | H2O + Ala-Gln <=> L-Alanine + L-Glutamine | cytosol | 3.4.13.18 | FNEB6-bin-1_CDS_2277 or (FNEB6-bin-1_CDS_1796 or FNEB6-bin-1_CDS_2935) or FNEB6-bin-1_CDS_2529 | -
aminopeptidase | H2O + ala-L-asp-L <=> L-Alanine + L-Aspartate | cytosol | 3.4.13.18 | FNEB6-bin-1_CDS_2277 or (FNEB6-bin-1_CDS_2935 or FNEB6-bin-1_CDS_1796) or FNEB6-bin-1_CDS_2529 | -
aminopeptidase | H2O + Ala-His <=> L-Alanine + L-Histidine | cytosol | 3.4.13.18 | FNEB6-bin-1_CDS_2277 or (FNEB6-bin-1_CDS_1796 or FNEB6-bin-1_CDS_2935) or FNEB6-bin-1_CDS_2529 | -
methionyl_aminopeptidase | H2O + H+ + met-L-ala-L <=> L-Alanine + L-Methionine | cytosol | - | FNEB6-bin-1_CDS_2277 or (FNEB6-bin-1_CDS_2935 or FNEB6-bin-1_CDS_1796) or FNEB6-bin-1_CDS_2529 | -
aminopeptidase | H2O + Gly-Met <=> Glycine + L-Methionine | cytosol | 3.4.13.18 | FNEB6-bin-1_CDS_2277 or (FNEB6-bin-1_CDS_1796 or FNEB6-bin-1_CDS_2935) or FNEB6-bin-1_CDS_2529 | -
Gly-Leu aminopeptidase | H2O + Gly-Leu <=> Glycine + L-Leucine | cytosol | 3.4.11.2 | FNEB6-bin-1_CDS_2277 or (FNEB6-bin-1_CDS_2935 or FNEB6-bin-1_CDS_1796) or FNEB6-bin-1_CDS_2529 | -
Glycodeoxycholate amidohydrolase | H2O + Glycodeoxycholate <=> Glycine + Deoxycholate | cytosol | 3.5.1.24 | FNEB6-bin-1_CDS_2013 | -
methionyl_aminopeptidase | H2O + gly-asn-L <=> Glycine + L-Asparagine | cytosol | - | FNEB6-bin-1_CDS_2277 or (FNEB6-bin-1_CDS_1796 or FNEB6-bin-1_CDS_2935) or FNEB6-bin-1_CDS_2529 | -
Taurodeoxycholate amidohydrolase | H2O + Taurodeoxycholate <=> Taurine + Deoxycholate | cytosol | 3.5.1.24 | FNEB6-bin-1_CDS_2013 | -
L-Histidinol:NAD+ oxidoreductase | H2O + 2 NAD + L-Histidinol <=> 2 NADH + 3 H+ + L-Histidine | cytosol | 1.1.1.23 | FNEB6-bin-1_CDS_2611 | -
thiazole phosphate synthesis | ATP + L-Tyrosine + L-Cysteine + 1-deoxy-D-xylulose5-phosphate => H2O + CO2 + PPi + AMP + L-Alanine + 2 H+ + 4-Methyl-5--2-phosphoethyl-thiazole + 4-Hydroxy-benzylalcohol | cytosol | - | FNEB6-bin-1_CDS_2924 or FNEB6-bin-1_CDS_2791 | -
ATP:guanidinoethyyl-methyl-phosphate phosphotransferase | ATP + Guanidinoethyl methyl phosphate <=> ADP + H+ + N'-Phosphoguanidinoethyl methyl phosphate | cytosol | 2.7.3.7 | FNEB6-bin-1_CDS_1864 | -
O-Succinylbenzoyl-CoA 1,4-dihydroxy-2-naphthoate-lyase | Succinylbenzoyl-CoA => CoA + 1-4-Dihydroxy-2-naphthoate | cytosol | 4.1.3.36 | FNEB6-bin-1_CDS_1599 | -
ATP:D-ribose-5-phosphate 1-phosphotransferase | ATP + H+ + ribose-5-phosphate <=> ADP + Ribose 1,5-bisphosphate | cytosol | 2.7.1.18 | FNEB6-bin-1_CDS_1587 | -
succinate dehyrdogenase | FADH2 + Ubiquinone-8 => FAD + H+ + Ubiquinol-8 | cytosol | - | FNEB6-bin-1_CDS_2047 and FNEB6-bin-1_CDS_2048 | -
1-tetradecanoyl-sn-glycerol 3-phosphate O-acyltransferase (n-C14:0) | H+ + Myristoyl-ACP + 1-tetradecanoyl-sn-glycerol 3-phosphate => ACP + 1,2-ditetradecanoyl-sn-glycerol 3-phosphate | cytosol | 2.3.1.51 | FNEB6-bin-1_CDS_2965 or FNEB6-bin-1_CDS_2942 or FNEB6-bin-1_CDS_3019 | -
15-methyl-trans-hexa-dec-2-enoyl-ACP:NAD+ oxidoreductase (A-specific) | NADH + H+ + 15-methyl-trans-hexa-dec-2-enoyl-ACP => NAD + 15-methyl-hexa-decanoyl-ACP | cytosol | 1.3.1.0 | FNEB6-bin-1_CDS_2556 | -
Lactose galactohydrolase | H2O + LACT <=> D-Glucose + Galactose | cytosol | 3.2.1.108, 3.2.1.23 | FNEB6-bin-1_CDS_2228 or FNEB6-bin-1_CDS_2228 | -
D glucose aldose ketose isomerase | D-Glucose <=> D-Fructose | cytosol | 5.3.1.5 | FNEB6-bin-1_CDS_2193 or FNEB6-bin-1_CDS_2571 | -
ATP:D-fructose 6-phosphotransferase | ATP + D-Fructose <=> ADP + H+ + D-fructose-6-phosphate | cytosol | 2.7.1.1, 2.7.1.4 | FNEB6-bin-1_CDS_1882 | -
ADP:D-fructose-6-phosphate 1-phosphotransferase | ADP + D-fructose-6-phosphate <=> AMP + 2 H+ + D-fructose-1,6-bisphosphate | cytosol | 2.7.1.146 | FNEB6-bin-1_CDS_1910 | -
D glucose 6 phosphate aldose ketose isomerase | D-glucose-6-phosphate <=> D-fructose-6-phosphate | cytosol | 5.3.1.9 | FNEB6-bin-1_CDS_2571 | -
beta-glucosidase (methyl-alpha-D-glucoside) | H2O + alpha-Methyl-D-glucoside <=> D-Glucose + Methanol | cytosol | 3.2.1.21 | FNEB6-bin-1_CDS_1955 | -
beta-glucosidase | H2O + beta-Methylglucoside <=> D-Glucose + Methanol | cytosol | 3.2.1.21 | FNEB6-bin-1_CDS_1955 | -
Cyanoglycoside glucohydrolase | H2O + Cyanoglycoside <=> D-Glucose + Cyanohydrin | cytosol | 3.2.1.21 | FNEB6-bin-1_CDS_1575 | -
methanol hydrogen peroxide oxidoreductase | H2O2 + Methanol <=> 2 H2O + Formaldehyde | cytosol | 1.11.1.21, 1.11.1.6, 1.11.1.7 | FNEB6-bin-1_CDS_2219 or FNEB6-bin-1_CDS_2219 | -
formaldehyde:NAD+ oxidoreductase (mycothiol-formylating) | NAD + Formaldehyde + Mycothiol <=> NADH + H+ + S-Formylmycothiol | cytosol | 1.2.1.-, 1.2.1.66 | FNEB6-bin-1_CDS_1943 | -
2 dehydropantoate formaldehyde lyase 3 methyl 2 oxobutanoate forming | 2-Dehydropantoate <=> Formaldehyde + 3-Methyl-2-oxobutanoate | cytosol | 2.1.2.11, 4.1.2.12 | FNEB6-bin-1_CDS_1817 | -
Gal beta1 3GalNAc beta1 4Gal beta1 4Glc beta1 1Cer galactohydrolase | H2O + GA1 <=> Galactose + GA2 | cytosol | 3.2.1.23 | FNEB6-bin-1_CDS_2228 | -
rxn06752 | H2O + GM2 <=> Neu5Ac + GA2 | cytosol | 3.2.1.18 | FNEB6-bin-1_CDS_1955 | -
rxn06394 | Neu5Ac + LacCer <=> H2O + GM3 | cytosol | 3.2.1.18 | FNEB6-bin-1_CDS_1955 | -
rxn03467 | H2O + GT1b <=> Neu5Ac + GD1b | cytosol | 3.2.1.18 | FNEB6-bin-1_CDS_1955 | -
rxn06760 | Neu5Ac + GM1 <=> H2O + GD1a | cytosol | 3.2.1.18 | FNEB6-bin-1_CDS_1955 | -
Acylneuraminyl hydrolase | Neu5Ac + GT1b <=> H2O + GQ1 | cytosol | 3.2.1.18 | FNEB6-bin-1_CDS_1955 | -
ATP:nucleoside-phosphate phosphotransferase | ATP + Nucleoside phosphate <=> ADP + NDP | cytosol | 2.7.4.4 | FNEB6-bin-1_CDS_2856 | -
S Adenosyl L methionine tRNA uridine 3 3 amino 3 carboxypropyltransferase | S-Adenosyl-L-methionine + tRNA uridine <=> 2 H+ + 5-Methylthioadenosine + tRNA 3-(3-amino-3-carboxypropyl)-uridine | cytosol | 2.5.1.25 | FNEB6-bin-1_CDS_2654 | -
2-Methyl-3-oxopropanoate:NAD+ oxidoreductase (CoA-propanoylating) | NAD + CoA + 3-Oxo-2-methylpropanoate <=> NADH + CO2 + Propionyl-CoA | cytosol | 1.2.1.27 | FNEB6-bin-1_CDS_1678 | -
2,6-dioxo-6-phenylhexanoate:NADP+ delta2-oxidoreductase | NADP + 2,6-Dioxo-6-phenylhexanoate <=> NADPH + H+ + 2,6-Dioxo-6-phenylhexa-3-enoate | cytosol | 1.3.1.40 | FNEB6-bin-1_CDS_2811 | -
6-methyl-trans-oct-2-enoyl-ACP:NAD+ oxidoreductase (A-specific) | NADH + H+ + 6-methyl-trans-oct-2-enoyl-ACP => NAD + 6-methyl-octanoyl-ACP | cytosol | 1.3.1.0 | FNEB6-bin-1_CDS_2556 | -
6-methyl-octanoyl-ACP:malonyl-[acyl-carrier-protein] C-acyltransferase (decarboxylating) | H+ + Malonyl-acyl-carrierprotein- + 6-methyl-octanoyl-ACP => CO2 + ACP + 8-methyl-3-oxo-decanoyl-ACP | cytosol | 2.3.1.0 | FNEB6-bin-1_CDS_2786 and FNEB6-bin-1_CDS_2784 | -
8-methyl-3-oxo-decanoyl-ACP:NADP+ oxidoreductase | NADPH + H+ + 8-methyl-3-oxo-decanoyl-ACP <=> NADP + 8-methyl-3-hydroxy-decanoyl-ACP | cytosol | 1.1.1.0 | FNEB6-bin-1_CDS_3040 or FNEB6-bin-1_CDS_1914 or FNEB6-bin-1_CDS_2557 | -
Glycerophosphodiester phosphodiesterase (Glycerophosphoglycerol) | H2O + Glycerophosphoglycerol => H+ + Glycerol-3-phosphate + Glycerol | cytosol | 3.1.4.46 | FNEB6-bin-1_CDS_3007 | -
Phosphatidylglycerol synthase (n-C16:0) | Glycerol-3-phosphate + CDP-1,2-dihexadecanoylglycerol <=> CMP + Phosphatidylglycerophosphate dihexadecanoyl | cytosol | 2.7.8.5 | FNEB6-bin-1_CDS_2893 or FNEB6-bin-1_CDS_2813 or FNEB6-bin-1_CDS_2465 | -
Phosphatidylglycerol synthase (n-C18:1) | Glycerol-3-phosphate + CDP-1,2-dioctadec-11-enoylglycerol <=> CMP + Phosphatidylglycerophosphate dioctadec-11-enoyl | cytosol | 2.7.8.5 | FNEB6-bin-1_CDS_2813 or FNEB6-bin-1_CDS_2465 or FNEB6-bin-1_CDS_2893 | -
sn-glycerol 3-phosphate:ubiquinone oxidoreductase | Glycerol-3-phosphate + Q <=> Glycerone-phosphate + QH2 | cytosol | 1.1.5.3 | FNEB6-bin-1_CDS_2231 | -
sn-glycerol 3-phosphate:quinone oxidoreductase | Glycerol-3-phosphate + Chinone <=> Glycerone-phosphate + Quinol | cytosol | 1.1.5.3 | FNEB6-bin-1_CDS_2231 | -
Phosphatidylglycerol synthase (n-C14:1) | Glycerol-3-phosphate + CDP-1,2-ditetradec-7-enoylglycerol <=> CMP + Phosphatidylglycerophosphate ditetradec-7-enoyl | cytosol | 2.7.8.5 | FNEB6-bin-1_CDS_2893 or FNEB6-bin-1_CDS_2813 or FNEB6-bin-1_CDS_2465 | -
Phosphatidylglycerol synthase (n-C12:0) | Glycerol-3-phosphate + CDP-1,2-didodecanoylglycerol <=> CMP + Phosphatidylglycerophosphate didodecanoyl | cytosol | 2.7.8.5 | FNEB6-bin-1_CDS_2893 or FNEB6-bin-1_CDS_2813 or FNEB6-bin-1_CDS_2465 | -
Phosphatidylglycerol synthase (n-C16:1) | Glycerol-3-phosphate + CDP-1,2-dihexadec-9-enoylglycerol <=> CMP + Phosphatidylglycerophosphate dihexadec-9-enoyl | cytosol | 2.7.8.5 | FNEB6-bin-1_CDS_2465 or FNEB6-bin-1_CDS_2813 or FNEB6-bin-1_CDS_2893 | -
12-methyl-trans-tetra-dec-2-enoyl-ACP:NAD+ oxidoreductase (A-specific) | NADH + H+ + 12-methyl-trans-tetra-dec-2-enoyl-ACP => NAD + 12-methyl-tetra-decanoyl-ACP | cytosol | 1.3.1.0 | FNEB6-bin-1_CDS_2556 | -
12-methyl-tetra-decanoyl-ACP:malonyl-[acyl-carrier-protein] C-acyltransferase (decarboxylating) | H+ + Malonyl-acyl-carrierprotein- + 12-methyl-tetra-decanoyl-ACP => CO2 + ACP + 14-methyl-3-oxo-hexa-decanoyl-ACP | cytosol | 2.3.1.0 | FNEB6-bin-1_CDS_2786 and FNEB6-bin-1_CDS_2784 | -
14-methyl-3-oxo-hexa-decanoyl-ACP:NADP+ oxidoreductase | NADPH + H+ + 14-methyl-3-oxo-hexa-decanoyl-ACP <=> NADP + 14-methyl-3-hydroxy-hexa-decanoyl-ACP | cytosol | 1.1.1.0 | FNEB6-bin-1_CDS_2557 or FNEB6-bin-1_CDS_3040 or FNEB6-bin-1_CDS_1914 | -
2C methyl D erythritol 2 4 cyclodiphosphate dehydratase | NADH + H+ + 2-C-methyl-D-erythritol2-4-cyclodiphosphate => H2O + NAD + 1-Hydroxy-2-methyl-2-butenyl 4-diphosphate | cytosol | - | FNEB6-bin-1_CDS_2486 | -
rxn02687 | NAD + (R)-Mandelate <=> NADH + H+ + Benzoylformate | cytosol | 1.1.1.379, 1.2.1.- | FNEB6-bin-1_CDS_1943 | -
reduced riboflavin NAD oxidoreductase | NADH + 2 H+ + Riboflavin <=> NAD + Reduced riboflavin | cytosol | 1.5.1.30, 1.5.1.41 | FNEB6-bin-1_CDS_1816 | -
NAD kinase (dTTP) | NAD + TTP <=> NADP + H+ + dTDP | cytosol | 2.7.1.23 | FNEB6-bin-1_CDS_2801 | -
palmitoyl-lipoteichoic acid synthesis (n=24), linked, N-acetylglucosamine substituted | 24 UDP-N-acetylglucosamine + Palmitoyllipoteichoic acid (n=24), linked, unsubstituted <=> 24 UDP + Palmitoyllipoteichoic acid (n=24), linked, N-acetyl-D-glucosamine | cytosol | 2.7.8.- | FNEB6-bin-1_CDS_2451 | -
methionyl_aminopeptidase | H2O + gly-pro-L => Glycine + L-Proline | cytosol | - | FNEB6-bin-1_CDS_2277 or (FNEB6-bin-1_CDS_2935 or FNEB6-bin-1_CDS_1796) or FNEB6-bin-1_CDS_2529 | -
FACOAL150(anteiso) | ATP + CoA + fa4 => PPi + AMP + fa4coa | cytosol | 6.2.1.3 | FNEB6-bin-1_CDS_2968 | -
1-tetradecanoyl-sn-glycerol 3-phosphate O-acyltransferase (n-C12:0) | H+ + Dodecanoyl-ACP + 1-dodecanoyl-sn-glycerol 3-phosphate => ACP + 1,2-didodecanoyl-sn-glycerol 3-phosphate | cytosol | 2.3.1.51 | FNEB6-bin-1_CDS_2942 or FNEB6-bin-1_CDS_2965 or FNEB6-bin-1_CDS_3019 | -
CDP-diacylglycerol synthetase (n-C12:0) | CTP + 1,2-didodecanoyl-sn-glycerol 3-phosphate <=> PPi + H+ + CDP-1,2-didodecanoylglycerol | cytosol | 2.7.7.41 | FNEB6-bin-1_CDS_2490 | -
pyruvate ferredoxin oxidoreductase | CO2 + Acetyl-CoA + H+ + Reducedferredoxin <=> CoA + Pyruvate + Oxidizedferredoxin | cytosol | 1.2.7.1 | FNEB6-bin-1_CDS_2111 or FNEB6-bin-1_CDS_2109 or FNEB6-bin-1_CDS_2110 | -